One subsystem of AGORA2 Staphylococcus aureus subsp aureus 58 424, a genome-scale metabolic model of Staphylococcus aureus subsp aureus 58 424, version 2.01: 22 reactions and 28 genes.

- Aminoacetaldehyde + H2O + NAD+ <-> Glycine + 2 H+ + NADH in the cytosol. aldehyde dehydrogenase (aminoacetaldehyde, nad[c]) (EC 1.2.1.3), encoded by SCAG_RS17650 or SCAG_RS18535.
- (R)-Acetoin + NAD+ -> Diacetyl + H+ + NADH in the cytosol. acetoin dehydrogenase (EC 1.1.1.5), encoded by SCAG_RS08915.
- CO2 + NADH + Succinyl-CoA -> 2-Oxoglutarate + CoA + NAD+ in the cytosol. 2-Oxogluterate synthase (EC 1.2.4.2, 1.8.1.4, 2.3.1.61), encoded by SCAG_RS14725 or SCAG_RS14720.
- D-Glyceraldehyde + H+ + NADH <-> Glycerol + NAD+ in the cytosol. alcohol dehydrogenase (glycerol) (EC 1.1.1.1), encoded by SCAG_RS11110 or SCAG_RS0104450 or SCAG_RS08455 or SCAG_RS09025.
- glycerone + Phosphoenolpyruvate -> Dihydroxyacetone phosphate + Pyruvate in the cytosol. Dihydroxyacetone phosphotransferase (EC 2.7.1.121), encoded by SCAG_RS11340 or SCAG_RS11340 or SCAG_RS11335 or SCAG_RS11330.
- D-lactate + NAD+ <-> H+ + NADH + Pyruvate in the cytosol. D-Lactate Dehydrogenase (EC 1.1.1.28), encoded by SCAG_RS07825 or SCAG_RS07655.
- CoA + Pyruvate -> Acetyl-CoA + Formate in the cytosol. pyruvate formate lyase (EC 2.3.1.54), encoded by SCAG_RS09355 or SCAG_RS09360.
- Acetaldehyde + CoA + NAD+ <-> Acetyl-CoA + H+ + NADH in the cytosol. acetaldehyde dehydrogenase (acetylating) (EC 1.2.1.10), encoded by SCAG_RS09025.
- Acetyl-CoA + Carboxybiotin-carboxyl-carrier protein -> Holocarboxylase (biotin covalent bound to Lys residue of apoC) + Malonyl-CoA in the cytosol. Acetyl-CoA:carbon-dioxide ligase (ADP-forming) (EC 6.4.1.2), encoded by SCAG_RS16405 and SCAG_RS16410.
- Acetyl-CoA + phosphate <-> Acetyl phosphate + CoA in the cytosol. phosphotransacetylase (EC 2.3.1.8), encoded by SCAG_RS11025.
- Acetate + ATP <-> Acetyl phosphate + ADP in the cytosol. acetate kinase (EC 2.7.2.1), encoded by SCAG_RS16460.
- Acetyl phosphate + H2O -> Acetate + H+ + phosphate in the cytosol. acylphosphatase (2) (EC 3.6.1.7), encoded by SCAG_RS14680.
- H2O + Pyruvate + Ubiquinone-8 -> Acetate + CO2 + Ubiquinol-8 in the cytosol. pyruvate oxidase (EC 1.2.2.2), encoded by SCAG_RS07725 or SCAG_RS07725.
- H+ + Pyruvate -> Acetaldehyde + CO2 in the cytosol. pyruvate decarboxylase (EC 4.1.1.1), encoded by SCAG_RS09220.
- H2O + (R)-S-lactoylglutathionate(1-) -> Reduced glutathione + H+ + D-lactate in the cytosol. Hydroxyacylglutathione Hydrolase (EC 3.1.2.6), encoded by SCAG_RS15680.
- 2 Ferricytochrome c + D-lactate -> 2 Ferrocytochrome C + 2 H+ + Pyruvate in the cytosol. D-Lactate dehydrogenase irreversible (EC 1.1.2.4, 1.1.2.5), encoded by SCAG_RS07825 or SCAG_RS07655.
- D-lactate + Ubiquinone-8 -> Pyruvate + Ubiquinol-8 in the cytosol. D-lactate dehydrogenase (EC 1.1.2.4), encoded by SCAG_RS07825 or SCAG_RS07655.
- H2O + (S)-lactaldehyde + NAD+ -> 2 H+ + L-lactate + NADH in the cytosol. Lactaldehyde Dehydrogenase (EC 1.2.1.22), encoded by SCAG_RS09120.
- 2 Ferricytochrome c + L-lactate -> 2 Ferrocytochrome C + 2 H+ + Pyruvate in the cytosol. L-Lactate dehydrogenase, irreversible, encoded by SCAG_RS09430 or SCAG_RS08020.
- L-lactate + Ubiquinone-8 -> Pyruvate + Ubiquinol-8 in the cytosol. L-Lactate dehydrogenase (ubiquinone) (EC 1.1.2.3), encoded by SCAG_RS09430 or SCAG_RS08020.
- L-lactate + Menaquinone 8 -> Menaquinol 8 + Pyruvate in the cytosol. L-Lactate dehydrogenase (menaquinone) (EC 1.1.2.3), encoded by SCAG_RS08020 or SCAG_RS09430.
- L-malate + NADP+ -> CO2 + NADPH + Pyruvate in the cytosol. Malic Enzyme (NADP) (EC 1.1.1.40), encoded by SCAG_RS16415.

Genes: SCAG_RS17650, SCAG_RS18535, SCAG_RS09025, SCAG_RS16405, SCAG_RS16410, SCAG_RS16460, SCAG_RS08915, SCAG_RS14680, SCAG_RS14725, SCAG_RS14720, SCAG_RS11110, SCAG_RS0104450, SCAG_RS08455, SCAG_RS11340, SCAG_RS11335, SCAG_RS11330, SCAG_RS07825, SCAG_RS07655, SCAG_RS15680, SCAG_RS09120, SCAG_RS09430, SCAG_RS08020, SCAG_RS16415, SCAG_RS09355, SCAG_RS09360, SCAG_RS07725, SCAG_RS11025, SCAG_RS09220

Subsystem: Pyruvate metabolism